Pathway: Glyoxylate and dicarboxylate metabolism - Buchnera aphidicola W106 (Myzus persicae)
KEGG pathway bapw00630
Organism: Buchnera aphidicola W106 (Myzus persicae) (Prokaryotes > Bacteria > Enterobacteria > Buchnera)
Derived from the reference map by orthology, which does not show that the pathway is active here.
Class: Metabolism > Carbohydrate metabolism

[Reactions]
- Glycine => L-Serine. 5,10-Methylenetetrahydrofolate + Glycine + H2O <=> Tetrahydrofolate + L-Serine (R00945, EC 2.1.2.1). Catalysed by glycine hydroxymethyltransferase: glya (BUMPW106_CDS00308).
- Glycine => Ammonia. Glycine + Tetrahydrofolate + NAD+ <=> 5,10-Methylenetetrahydrofolate + Ammonia + CO2 + NADH + H+ (R01221, EC 1.4.1.27). Catalysed by dihydrolipoyl dehydrogenase: lpda (BUMPW106_CDS00388).
